AUG15_reduced_model_CF_WT_P4_Bio143 (LewisLabUCSD/iCHO3K): EXCHANGE/DEMAND/SINK
Organism: an organism or community that the file does not name
87 reactions and 28 genes.

reaction | equation | compartment | EC | gene rule | PMID
fatty acid intracellular transport | atp c10h12n5o13p3 [cytosol] + h2o [cytosol] + stearidonyl coenzyme a [cytosol] ⇌ H+ [cytosol] + phosphate [cytosol] + adp c10h12n5o10p2 [cytosol] + stearidonyl coenzyme a [peroxisome] | several | - | Abcd1 | -
oxaloacetate decarboxylase | H+ + oxaloacetate ⇌ pyruvate + co2 | mitochondrion | 1.1.1.38, 1.1.1.40, 4.1.1.3 | Fahd1 | -
transport of 2-methylcrotonoyl-CoA into cytosol | trans-2-methylbut-2-enoyl-coa [mitochondrion] ⇌ trans-2-methylbut-2-enoyl-coa [cytosol] | several | - | Dbi | -
production of tiglylcarnitine | l-carnitine + trans-2-methylbut-2-enoyl-coa ⇌ CoA + tiglyl carnitine; (e)-2-methylbut-2-enoyl carnitin | cytosol | - | Cpt1c or Cpt1a or Cpt1b | -
transport of tiglyl carnitine into the extra cellular fluid | tiglyl carnitine; (e)-2-methylbut-2-enoyl carnitin [cytosol] → tiglyl carnitine; (e)-2-methylbut-2-enoyl carnitin [extracellular space] | several | - | - | -
transport of (R)-3-hydroxybutanoyl-CoA into cytosol | (r)-3-hydroxybutanoyl-coa(4-) [mitochondrion] ⇌ (r)-3-hydroxybutanoyl-coa(4-) [cytosol] | several | - | Dbi | -
production of 3-hydroxybytyryl carnitinec | l-carnitine + (r)-3-hydroxybutanoyl-coa(4-) ⇌ CoA + 3-hydroxy butyryl carnitine | cytosol | - | Cpt1c or Cpt1a or Cpt1b | -
transport of 3-hydroxy butyryl carnitine into extra cellular space | 3-hydroxy butyryl carnitine [cytosol] → 3-hydroxy butyryl carnitine [extracellular space] | several | - | - | -
production of adipoyl carnitine | l-carnitine + adipoyl-coa; 5-carboxypentanoyl-coa ⇌ CoA + adipoyl carnitine; 5-carboxypentanoyl carnitine | peroxisome | - | Crot | -
transport of adipoyl carnitine into cytosol | adipoyl carnitine; 5-carboxypentanoyl carnitine [peroxisome] ⇌ adipoyl carnitine; 5-carboxypentanoyl carnitine [cytosol] | several | - | Slc25a20 | -
production of adipoylcarnitine | l-carnitine + adipoyl-coa; 5-carboxypentanoyl-coa ⇌ CoA + adipoyl carnitine; 5-carboxypentanoyl carnitine | cytosol | - | Cpt1c or Cpt1a or Cpt1b | -
thioesterification of adipoyl coA for release into cytosol | h2o + adipoyl-coa; 5-carboxypentanoyl-coa → H+ + CoA + adipic acid; hexane-1,6-dioic acid | peroxisome | - | LOC100761464 | -
transport into cytosol (diffusion) | adipic acid; hexane-1,6-dioic acid [peroxisome] ⇌ adipic acid; hexane-1,6-dioic acid [cytosol] | several | - | - | -
activation of adipic acid for formation of adipoyl carnitine | atp c10h12n5o13p3 + CoA + adipic acid; hexane-1,6-dioic acid → amp c10h12n5o7p + diphosphate + adipoyl-coa; 5-carboxypentanoyl-coa | cytosol | - | - | -
transport of Alanine by y+LAT1 or y+LAT2 with co-transporter of h in small intestine and kidney | l-argininium(1+) [cytosol] + H+ [extracellular space] + l-alanine [extracellular space] → H+ [cytosol] + l-alanine [cytosol] + l-argininium(1+) [extracellular space] | several | - | (Slc3a2 and Slc7a6) or (Slc3a2 and Slc7a7) | -
Uptake of arachidate by the enterocytes | atp c10h12n5o13p3 [cytosol] + CoA [cytosol] + arachidic acid [extracellular space] → amp c10h12n5o7p [cytosol] + diphosphate [cytosol] + arachidyl coenzyme a [cytosol] | several | - | Slc27a1 or Slc27a2 or Slc27a3 or Slc27a4 | -
transport of beta alanine into the intestinal cells by beta transport system | 2 sodium [extracellular space] + beta-alanine [extracellular space] + chloride [extracellular space] → beta-alanine [cytosol] + 2 sodium [cytosol] + chloride [cytosol] | several | - | Slc6a6 | -
transport of acetylcarnitine from peroxisomes to cytosol | o acetylcarnitine c9h17no4 [peroxisome] ⇌ o acetylcarnitine c9h17no4 [cytosol] | several | - | Slc25a20 | -
production of propionylcarnitine | propanoyl-coa + l-carnitine ⇌ CoA + propionyl-carnitine | cytosol | - | Cpt1a or Cpt1b or Cpt1c | -
production of butyrylcarnitine | l-carnitine + butanoyl-coa ⇌ CoA + butyryl carnitine | cytosol | - | Cpt1a or Cpt1b or Cpt1c | -
transport of bytyrylcarnitine into mitochondrial matrix | butyryl carnitine [cytosol] → butyryl carnitine [mitochondrion] | several | - | Slc25a20 | -
transport of butyryl carnitine in the mitochondrial matrix for final hydrolysis | CoA + butyryl carnitine → l-carnitine + butanoyl-coa | mitochondrion | - | Cpt2 | -
production of octanoylcarnitine | l-carnitine + octenoyl coenzyme a ⇌ CoA + octanoyl carnitine | cytosol | - | Cpt1c or Cpt1a or Cpt1b | -
transport of dimethylnonanoylcarnitine from peroxisomes to cytosol | 4,8 dimethylnonanoyl carnitine [peroxisome] → 4,8 dimethylnonanoyl carnitine [cytosol] | several | - | Slc25a20 | -
CHOLESTTDe vesicular transport | chsterol c [cytosol] ⇌ chsterol c [extracellular space] | several | - | - | -
activation of docosanoic acid for transport | atp c10h12n5o13p3 + CoA + behenate, docosanoate → amp c10h12n5o7p + diphosphate + docosanoyl coenzyme a | cytosol | - | Slc27a1 or Slc27a2 or Slc27a3 or Slc27a4 or Slc27a6 or Acsbg2 or LOC100773414 or Acsbg1 | -
transport of Glutamine by y+LAT1 or y+LAT2 with co-transporter of h in small intestine and kidney | l-argininium(1+) [cytosol] + H+ [extracellular space] + l-glutamine [extracellular space] → H+ [cytosol] + l-glutamine [cytosol] + l-argininium(1+) [extracellular space] | several | - | (Slc3a2 and Slc7a6) or (Slc3a2 and Slc7a7) | -
transport of (S)-3-Hydroxydecanoyl-CoA from mitochondria into the cytosol | (s)-3-hydroxydecanoyl-coa [mitochondrion] ⇌ (s)-3-hydroxydecanoyl-coa [cytosol] | several | - | Dbi | -
production of 3-OHdecanoylcarnitinec | l-carnitine + (s)-3-hydroxydecanoyl-coa ⇌ CoA + 3-hydroxydecanoylcarnitine | cytosol | - | Cpt1c or Cpt1a or Cpt1b | -
transport of 3-hydroxydecanoyl carnitine into extra cellular space | 3-hydroxydecanoylcarnitine [cytosol] → 3-hydroxydecanoylcarnitine [extracellular space] | several | - | - | -
transport of (S)-3-Hydroxydodecanoyl-CoA from mitochondria into the cytosol | (s)-3-hydroxydodecanoyl-coa [mitochondrion] ⇌ (s)-3-hydroxydodecanoyl-coa [cytosol] | several | - | Dbi | -
production of 3-OHdodecanoylcarnitinec | l-carnitine + (s)-3-hydroxydodecanoyl-coa ⇌ CoA + 3-hydroxydodecanoylcarnitine | cytosol | - | Cpt1c or Cpt1a or Cpt1b | -
transport of 3-hydroxydodecanoyl carnitine into extra cellular space | 3-hydroxydodecanoylcarnitine [cytosol] → 3-hydroxydodecanoylcarnitine [extracellular space] | several | - | - | -
transport of 3-hydroxyhexadecanoylcoa from mitochondria into the cytosol | 3-hydroxyhexadecanoylcoa [mitochondrion] ⇌ 3-hydroxyhexadecanoylcoa [cytosol] | several | - | Dbi | -
production of 3-hydroxyhexadecanoylcarnitinec | l-carnitine + 3-hydroxyhexadecanoylcoa ⇌ CoA + 3-hydroxyhexadecanoylcarnitine | cytosol | - | Cpt1a or Cpt1b or Cpt1c | -
transport of 3-hydroxyhexadecanoyl carnitine into extra cellular space | 3-hydroxyhexadecanoylcarnitine [cytosol] → 3-hydroxyhexadecanoylcarnitine [extracellular space] | several | - | - | -
Transport of L-Histidine by y+LAT1 or y+LAT2 transporters in small intestine and kidney | l-argininium(1+) [cytosol] + sodium [extracellular space] + l-histidine [extracellular space] → l-histidine [cytosol] + sodium [cytosol] + l-argininium(1+) [extracellular space] | several | - | (Slc3a2 and Slc7a6) or (Slc7a7 and Slc3a2) | -
Transport of Histidine by y+LAT1 or y+LAT2 with co-transporter of h in small intestine and kidney | l-argininium(1+) [cytosol] + H+ [extracellular space] + l-histidine [extracellular space] → H+ [cytosol] + l-histidine [cytosol] + l-argininium(1+) [extracellular space] | several | - | (Slc3a2 and Slc7a6) or (Slc7a7 and Slc3a2) | -
transport of (S)-3-Hydroxytetradecanoyl-CoA from mitochondria into the cytosol | (s)-3-hydroxytetradecanoyl-coa [mitochondrion] ⇌ (s)-3-hydroxytetradecanoyl-coa [cytosol] | several | - | Dbi | -
production of 3-hydroxytetradecanoylcarnitine | l-carnitine + (s)-3-hydroxytetradecanoyl-coa ⇌ CoA + 3-hydroxy-tetradecanoyl carnitine | cytosol | - | Cpt1c or Cpt1a or Cpt1b | -
transport of 3-hydroxy-tetradecanoyl carnitine into extra cellular space | 3-hydroxy-tetradecanoyl carnitine [cytosol] → 3-hydroxy-tetradecanoyl carnitine [extracellular space] | several | - | - | -
transport of Isovaleryl-CoA from mitochondria into cytosol | isovaleryl-coa [mitochondrion] → isovaleryl-coa [cytosol] | several | - | Dbi | -
production of isovalerylcarnitine | l-carnitine + isovaleryl-coa ⇌ CoA + isovaleryl carnitine | cytosol | - | Cpt1c or Cpt1a or Cpt1b | -
transport of isovaleryl carnitine into the extra cellular space | isovaleryl carnitine [cytosol] → isovaleryl carnitine [extracellular space] | several | - | - | -
uptake of linoleic acid by the enterocytes | atp c10h12n5o13p3 [cytosol] + CoA [cytosol] + Linoleic Acid [extracellular space] → amp c10h12n5o7p [cytosol] + diphosphate [cytosol] + linoleic coenzyme a [cytosol] | several | - | Slc27a4 | -
Malonyl-CoA Decarboxylase cytoplasmic | H+ + malonyl coa c24h33n7o19p3s → co2 + acetyl-coa | cytosol | 4.1.1.9 | Mlycd | -
transport of Methionine by y+LAT1 or y+LAT2 with co-transporter of h in small intestine and kidney | l-argininium(1+) [cytosol] + H+ [extracellular space] + l-methionine [extracellular space] → H+ [cytosol] + l-methionine [cytosol] + l-argininium(1+) [extracellular space] | several | - | (Slc3a2 and Slc7a6) or (Slc3a2 and Slc7a7) | -
uptake of vaccenic acid by cells | atp c10h12n5o13p3 [cytosol] + CoA [cytosol] + vaccenic acid [extracellular space] → amp c10h12n5o7p [cytosol] + diphosphate [cytosol] + cis-vaccenoyl CoA [cytosol] | several | - | Slc27a1 or Slc27a2 or Slc27a3 or Slc27a4 or Slc27a5 or Slc27a6 | -
uptake of octadecenoate by the enterocytes | atp c10h12n5o13p3 [cytosol] + CoA [cytosol] + octadecenoate (n-c18:1) [extracellular space] → amp c10h12n5o7p [cytosol] + diphosphate [cytosol] + octadecenoyl-coa (n-c18:1coa) [cytosol] | several | - | Slc27a4 | -
uptake of Hexadecanoate by the enterocytes | atp c10h12n5o13p3 [cytosol] + CoA [cytosol] + hexadecanoate (n-c16:0) [extracellular space] → amp c10h12n5o7p [cytosol] + diphosphate [cytosol] + palmitoyl-coa (n-c16:0coa) [cytosol] | several | 6.2.1.3 | Slc27a4 | -
peplys synthesis | l-lysinium(1+) → peptidyl-l-lysine | nucleus | - | - | -
transport of Phenylalanine by y+LAT1 or y+LAT2 with co-transporter of h in small intestine and kidney | l-argininium(1+) [cytosol] + H+ [extracellular space] + l-phenylalanine [extracellular space] → H+ [cytosol] + l-phenylalanine [cytosol] + l-argininium(1+) [extracellular space] | several | - | (Slc3a2 and Slc7a6) or (Slc3a2 and Slc7a7) | -
transport of pristanoylcoa from cytosol to peroxisomes. | atp c10h12n5o13p3 [cytosol] + h2o [cytosol] + pristanoyl-coa; 2,6,10,14-tetramethylpentadecanoyl-coa [cytosol] → H+ [cytosol] + phosphate [cytosol] + adp c10h12n5o10p2 [cytosol] + pristanoyl-coa; 2,6,10,14-tetramethylpentadecanoyl-coa [peroxisome] | several | - | Abcd3 or Abcd4 | -
uptake of Rtotal2 by enterocytes | atp c10h12n5o13p3 [cytosol] + CoA [cytosol] + r total 2 position [extracellular space] → amp c10h12n5o7p [cytosol] + diphosphate [cytosol] + rtotal2coa c [cytosol] | several | - | Slc27a4 | -
uptake of Rtotal3 by enterocytes | atp c10h12n5o13p3 [cytosol] + CoA [cytosol] + r total 3 position [extracellular space] → amp c10h12n5o7p [cytosol] + diphosphate [cytosol] + rtotal3coa c [cytosol] | several | - | Slc27a4 | -
uptake of Rtotal by enterocytes | atp c10h12n5o13p3 [cytosol] + CoA [cytosol] + rtotal c [extracellular space] → amp c10h12n5o7p [cytosol] + diphosphate [cytosol] + rtotalcoa c [cytosol] | several | - | Slc27a4 | -
Rtotalcoatx | rtotalcoa c [cytosol] ⇌ rtotalcoa [peroxisome] | several | - | - | -
thioesterification of suberyl coa for release into cytosol | h2o + suberyl-coa; octadioyl-coa → H+ + CoA + suberic acid | peroxisome | - | LOC100761464 | -
transport of suberic acid into cytosol (diffusion) | suberic acid [peroxisome] ⇌ suberic acid [cytosol] | several | - | - | -
activation of suberic acid for formation of suberyl carnitine | atp c10h12n5o13p3 + CoA + suberic acid → amp c10h12n5o7p + diphosphate + suberyl-coa; octadioyl-coa | cytosol | - | - | -
production of suberylcarnitine | suberyl-coa; octadioyl-coa + l-carnitine ⇌ CoA + suberyl carnitine; octanedioyl carnitine | cytosol | - | Cpt1c or Cpt1a or Cpt1b | -
transport of suberyl carnitine into cytosol | suberyl carnitine; octanedioyl carnitine [peroxisome] ⇌ suberyl carnitine; octanedioyl carnitine [cytosol] | several | - | Slc25a20 | -
transport of phytanoylcoa from cytosol to peroxisomes. | atp c10h12n5o13p3 [cytosol] + h2o [cytosol] + phytanoyl-coa(4-) [cytosol] → H+ [cytosol] + phosphate [cytosol] + adp c10h12n5o10p2 [cytosol] + phytanoyl-coa(4-) [peroxisome] | several | - | Abcd3 | -
production of sebacoyl carnitine | l-carnitine + sebacoyl coenzyme a ⇌ CoA + sebacoyl carnitine; decanedioyl carnitin | peroxisome | - | Crot | -
transport of sebacoyl carnitine into cytosol | sebacoyl carnitine; decanedioyl carnitin [peroxisome] ⇌ sebacoyl carnitine; decanedioyl carnitin [cytosol] | several | - | Slc25a20 | -
production of sebacoylcarnitine | l-carnitine + sebacoyl coenzyme a ⇌ CoA + sebacoyl carnitine; decanedioyl carnitin | cytosol | - | Cpt1c or Cpt1a or Cpt1b | -
thioesterification of sebacoylcoa for release into cytosol | h2o + sebacoyl coenzyme a → H+ + CoA + sebacicacid | peroxisome | - | LOC100761464 | -
transport of sebacic acid into cytosol (diffusion) | sebacicacid [peroxisome] ⇌ sebacicacid [cytosol] | several | - | - | -
activation of sebacic acidd | atp c10h12n5o13p3 + CoA + sebacicacid → amp c10h12n5o7p + diphosphate + sebacoyl coenzyme a | cytosol | - | - | -
production of suberyl carnitine | l-carnitine + suberyl-coa; octadioyl-coa ⇌ CoA + suberyl carnitine; octanedioyl carnitine | peroxisome | - | Crot | -
production of succinyl carnitine | l-carnitine + succinyl-coa ⇌ CoA + succinyl carnitine | peroxisome | - | Crot | -
transport of succinyl carnitine into cytosol | succinyl carnitine [peroxisome] ⇌ succinyl carnitine [cytosol] | several | - | Slc25a20 | -
thioesterification of succinyl coa for release into cytosol | h2o + succinyl-coa → H+ + CoA + succinate | peroxisome | 3.1.2.3 | LOC100773433 or LOC100761464 | -
thiamine exit from the neterocytes | atp c10h12n5o13p3 [cytosol] + h2o [cytosol] + thiamin [cytosol] → H+ [cytosol] + phosphate [cytosol] + adp c10h12n5o10p2 [cytosol] + thiamin [extracellular space] | several | - | - | -
transport of 3,4-Dihydroxy-L-phenylalanine by LAT1 in association with 4F2hc, across the apical surface of the membranes. | l-leucine [cytosol] + 3,4-dihydroxy-l-phenylalanine; L-Dopa [extracellular space] → 3,4-dihydroxy-l-phenylalanine; L-Dopa [cytosol] + l-leucine [extracellular space] | several | - | Slc7a5 and Slc3a2 | -
transport of Leucine by y+LAT1 or y+LAT2 with co-transporter of h in small intestine and kidney | l-argininium(1+) [cytosol] + H+ [extracellular space] + l-leucine [extracellular space] → H+ [cytosol] + l-leucine [cytosol] + l-argininium(1+) [extracellular space] | several | - | (Slc3a2 and Slc7a6) or (Slc3a2 and Slc7a7) | -
Boundary reactions, endoplasmic reticulum, leaves the system: deacylated-(phosphoethanolaminyl-dimannosyl),(phosphoethanolaminyl)-mannosyl-glucosaminyl-acylphosphatidylinositol; deacylated-glycophosphatidylinositol (gpi)-anchored protein; ethanolamine phosphate c2h7no4p.
Boundary reactions, cytosol, leaves the system: 2-keto-3-deoxy-d-glycero-d-galactononic acid; phytosphingosine-1-phosphate; indole-5,6-quinone; dna 5-methylcytosine.
Boundary reactions, extracellular space, leaves the system: 3-hydroxy tetradecenoyl-7-carnitine.
Boundary reactions, nucleus, leaves the system: ganglioside gm1.
Boundary reactions, lysosome, leaves the system: gd3.
Boundary reactions, extracellular space, both ways: fumarate.

Genes: Slc7a5, Slc3a2, Abcd1, Fahd1, Dbi, Crot, LOC100761464, Slc7a6, Slc7a7, Slc27a1, Slc27a2, Slc27a3, Slc27a4, Slc6a6, Cpt1c, Cpt1a, Cpt1b, Slc25a20, Cpt2, Slc27a6, Acsbg2, LOC100773414, Acsbg1, Mlycd, Slc27a5, Abcd3, Abcd4, LOC100773433